One subsystem of AGORA2 Campylobacter jejuni subsp jejuni 2008 1025, a genome-scale metabolic model of Campylobacter jejuni subsp jejuni 2008 1025, version 2.01: 54 reactions and 31 genes.

- AMP + ATP <-> 2 ADP in the cytosol. Adenylate Kinase (EC 2.7.4.3), encoded by 889250.3.1427_17.peg.
- AMP + triphosphate(5-) <-> ADP + Diphosphate in the cytosol. adenylate kinase (Inorganic triphosphate) (EC 2.7.4.3), encoded by CJE145_RS01720 or WP_002859580.1.
- AMP + GTP <-> ADP + GDP in the cytosol. Adentylate Kinase (GTP) (EC 2.7.4.10, 2.7.4.4), encoded by 889250.3.1427_17.peg.
- Adenosine + ATP -> ADP + AMP + proton in the cytosol. Adenosine Kinase (EC 2.7.1.20, 2.7.1.74), encoded by WP_002890120.1 or CJE145_RS05420.
- L-aspartate + GTP + IMP -> N6-(1,2-Dicarboxyethyl)-AMP + GDP + 2 proton + hydrogenphosphate in the cytosol. Adenylosuccinate Synthase (EC 6.3.4.4), encoded by 889250.3.1201.peg.
- Water + adenosine 3,5-bismonophosphate(4-) -> AMP + hydrogenphosphate in the cytosol. 3, 5-Bisphosphate Nucleotidase (EC 3.1.3.7, 3.1.3.97), encoded by CJE145_RS03510.
- ATP + CMP <-> ADP + CDP in the cytosol. Cytidylate Kinase (CMP) (EC 2.7.4.14, 2.7.4.25), no gene assigned.
- AMP + CTP <-> ADP + CDP in the cytosol. adenylate kinase (CTP), encoded by 889250.3.1427_17.peg.
- ATP + CDP <-> ADP + CTP in the cytosol. Nucleoside-Diphosphate Kinase (ATP:CDP) (EC 2.7.4.6), encoded by CJE145_RS07860 or WP_002858685.1.
- CTP + Water + proton -> Ammonium + UTP in the cytosol. dCTP deaminase (EC 3.5.4.13), encoded by WP_002854086.1 or CJE145_RS07400.
- ATP + Ammonium + UTP -> ADP + CTP + 2 proton + hydrogenphosphate in the cytosol. CTP Synthase (NH3) (EC 6.3.4.2), encoded by CJE145_RS03135 or (CJE145_RS01610 or WP_002852200.1).
- ATP + UDP <-> ADP + UTP in the cytosol. Nucleoside-Diphosphate Kinase (ATP:UDP) (EC 2.7.4.6), encoded by 889250.3.182_16.peg.
- AMP + UTP <-> ADP + UDP in the cytosol. Uridine triphosphate:AMP phosphotransferase (EC 2.7.4.10), encoded by 889250.3.1427_17.peg.
- CDP + Reduced thioredoxin -> dCDP + Water + Oxidized thioredoxin in the cytosol. Ribonucleoside-Diphosphate Reductase (CDP) (EC 1.17.4.1), encoded by CJE145_RS02095 or CJE145_RS03150.
- AMP + dCTP <-> ADP + dCDP in the cytosol. adenylate kinase (dCTP), encoded by 889250.3.1427_17.peg.
- ATP + dCDP <-> ADP + dCTP in the cytosol. Nucleoside-Diphosphate Kinase (ATP:dCDP) (EC 2.7.4.6), encoded by CJE145_RS07860 or WP_002858685.1.
- dCTP + Water + proton -> dUTP + Ammonium in the cytosol. dCTP deaminase (EC 3.5.4.13), encoded by CJE145_RS07400 or WP_002854086.1.
- AMP + dUTP <-> ADP + dUDP in the cytosol. adenylate kinase (dUTP), encoded by 889250.3.1427_17.peg.
- ATP + dUDP <-> ADP + dUTP in the cytosol. Nucleoside-Diphosphate Kinase (ATP:dUDP) (EC 2.7.4.6), encoded by CJE145_RS07860 or WP_002858685.1.
- ATP + dUMP <-> ADP + dUDP in the cytosol. ATP:dUMP Phosphotransferase (EC 3.2.1.18), encoded by CJE145_RS05160 or WP_002852746.1.
- ATP + dGMP <-> ADP + dGDP in the cytosol. Deoxyguanylate Kinase (dGMP:ATP) (EC 2.7.4.12, 2.7.4.13, 2.7.4.8), encoded by (WP_002852746.1 or CJE145_RS05160) or (CJE145_RS05160 or WP_002852746.1).
- AMP + dGTP <-> ADP + dGDP in the cytosol. adenylate kinase (dGTP), encoded by 889250.3.1427_17.peg.
- ATP + dGDP <-> ADP + dGTP in the cytosol. Nucleoside-Diphosphate Kinase (ATP:dGDP) (EC 2.7.4.6), encoded by CJE145_RS07860 or WP_002858685.1.
- ATP + Deoxyuridine -> ADP + dUMP + proton in the cytosol. Deoxyuridine Kinase (ATP:Deoxyuridine) (EC 2.7.1.145, 2.7.1.21), encoded by WP_002890770.1.
- dUMP + 5,10-Methylenetetrahydrofolate -> 7,8-Dihydrofolate + dTMP in the cytosol. Thymidylate Synthase (EC 2.1.1.45), no gene assigned.
- ATP + dTMP -> ADP + dTDP in the cytosol. DTMP Kinase (EC 2.7.4.12, 2.7.4.13, 2.7.4.9), encoded by CJE145_RS02255 or WP_002852526.1.
- AMP + dTTP <-> ADP + dTDP in the cytosol. adenylate kinase (dTTP), encoded by 889250.3.1427_17.peg.
- ATP + dTDP <-> ADP + dTTP in the cytosol. Nucleoside-Diphosphate Kinase (ATP:dTDP) (EC 2.7.4.6), encoded by CJE145_RS07860 or WP_002858685.1.
- Deoxyuridine + hydrogenphosphate <-> 2-Deoxy-D-ribose 1-phosphate + uracil in the cytosol. Deoxyuridine Phosphorylase (EC 2.4.2.1, 2.4.2.2, 2.4.2.3, 2.4.2.4), encoded by WP_002853142.1.
- Guanosine + Water -> Guanine + D-ribose in the cytosol. Guanosine ribohydrolase (EC 3.2.2.1), encoded by CJE145_RS07900.
- Water + IMP + Nicotinamide adenine dinucleotide -> proton + Nicotinamide adenine dinucleotide - reduced + Xanthosine 5-phosphate in the cytosol. IMP Dehydrogenase (EC 1.1.1.205), encoded by 889250.3.315_19.peg.
- ATP + L-glutamine + Water + Xanthosine 5-phosphate -> AMP + L-glutamate + GMP + 2 proton + Diphosphate in the cytosol. GMP Synthase (EC 6.3.5.2), encoded by 889250.3.592_17.peg.
- ATP + GMP <-> ADP + GDP in the cytosol. Guanylate Kinase (GMP:ATP) (EC 2.7.4.8), encoded by (CJE145_RS05160 or WP_002852746.1) or (CJE145_RS05160 or WP_002852746.1).
- dATP + GMP <-> dADP + GDP in the cytosol. guanylate kinase (GMPdATP) (EC 2.7.4.8), encoded by CJE145_RS05160 or WP_002852746.1.
- AMP + dATP <-> ADP + dADP in the cytosol. adenylate kinase (dATP), encoded by 889250.3.1427_17.peg.
- ATP + dADP <-> ADP + dATP in the cytosol. Nucleoside-Diphosphate Kinase (ATP:dADP) (EC 2.7.4.6), encoded by CJE145_RS07860 or WP_002858685.1.
- ATP + dAMP(2-) <-> ADP + dADP in the cytosol. ATP:AMP Phosphotransferase Ec:2.7.4.11, encoded by WP_002859580.1 or CJE145_RS01720.
- Water + Inosine -> Hypoxanthine + D-ribose in the cytosol. Inosine hydrolase (EC 3.2.2.8), encoded by CJE145_RS07900.
- ATP + GDP <-> ADP + GTP in the cytosol. Nucleoside-Diphosphate Kinase (ATP:GDP) (EC 2.7.4.6), encoded by CJE145_RS07860 or WP_002858685.1.
- ATP + dIDP <-> ADP + dITP(4-) in the cytosol. Nucleoside-Diphosphate Kinase (ATP:DIDP) (EC 2.7.4.6), encoded by WP_002858685.1.
- ATP + IDP(3-) <-> ADP + ITP(3-) in the cytosol. Nucleoside-Diphosphate Kinase (ATP:IDP) (EC 2.7.4.6), encoded by CJE145_RS07860 or WP_002858685.1.
- ATP + Nucleoside phosphate <-> ADP + Nucleoside diphosphate in the cytosol. ATP:nucleoside-phosphate phosphotransferase, encoded by WP_002852746.1 or CJE145_RS05160.
- Water + Guanosine 3,5-bis(diphosphate) -> GDP + Diphosphate in the cytosol. guanosine-3,5-bis(diphosphate) 3-diphosphatase (EC 3.1.7.2), encoded by CJE145_RS07295.
- Adenosine + hydrogenphosphate <-> Adenine + alpha-D-Ribose 1-phosphate in the cytosol. Purine-Nucleoside Phosphorylase (Adenosine) (EC 2.4.2.1), encoded by WP_002853142.1.
- hydrogenphosphate + xanthosine <-> alpha-D-Ribose 1-phosphate + Xanthine in the cytosol. Purine-Nucleoside Phosphorylase (Xanthosine) (EC 2.4.2.-, 2.4.2.1), encoded by WP_002853142.1.
- ADP + Reduced thioredoxin -> dADP + Water + Oxidized thioredoxin in the cytosol. Ribonucleoside-Diphosphate Reductase (ADP) (EC 1.17.4.1), encoded by CJE145_RS02095 or CJE145_RS03150.
- GDP + Reduced thioredoxin -> dGDP + Water + Oxidized thioredoxin in the cytosol. Ribonucleoside-Diphosphate Reductase (GDP) (EC 1.17.4.1), encoded by CJE145_RS02095 or CJE145_RS03150.
- Reduced thioredoxin + UDP -> dUDP + Water + Oxidized thioredoxin in the cytosol. Ribonucleoside-Diphosphate Reductase (UDP) (EC 1.17.4.1), encoded by CJE145_RS02095 or CJE145_RS03150.
- ATP + proton + sulfate -> 5-adenylyl sulfate(2-) + Diphosphate in the cytosol. Sulfate Adenylyltransferase (EC 2.7.7.4), encoded by 889250.3.578_11.peg or 889250.3.579_4.peg.
- 5-adenylyl sulfate(2-) + ATP -> ADP + proton + Phosphoadenosine phosphosulfate in the cytosol. Adenylyl-Sulfate Kinase (EC 2.7.1.25), encoded by 889250.3.1510.peg.
- ATP + Thymidine -> ADP + dTMP + proton in the cytosol. Thymidine Kinase (ATP:Thymidine) (EC 2.7.1.145, 2.7.1.21), encoded by WP_002890770.1.
- ATP + UMP <-> ADP + UDP in the cytosol. UMP Kinase (EC 2.7.4.14, 2.7.4.22, 2.7.4.4), encoded by (CJE145_RS01720 or WP_002859580.1) or (WP_002852746.1 or CJE145_RS05160).
- Guanosine + Water + proton <-> Ammonium + xanthosine in the cytosol. Guanosine Aminohydrolase (EC 3.5.4.15), encoded by CJE145_RS00870.
- Water + xanthosine -> D-ribose + Xanthine in the cytosol. Xanthosine hydrolase (EC 3.2.2.8), encoded by CJE145_RS07900.

Subsystem: Nucleotide interconversion